# Cardiolipin Biosynthesis CL(18:1(8Z)/18:1(8Z)/20:4(5Z,8Z,11Z,14Z)/18:1(8Z)) (SMP0651702)

Organism: Rattus norvegicus
Category: Metabolite Pathway / Metabolic
Propagated by homology from SMP0213821

## Description
Cardiolipin (CL) is an important component of the inner mitochondrial membrane where it constitutes about 20% of the total lipid composition. It is essential for the optimal function of numerous enzymes that are involved in mitochondrial energy metabolism (Wikipedia). Cardiolipin biosynthesis occurs mainly in the mitochondria, but there also exists an alternative synthesis route for CDP-diacylglycerol that takes place in the endoplasmic reticulum. This second route may supplement this pathway. All membrane-localized enzymes are coloured dark green in the image. First, dihydroxyacetone phosphate (or glycerone phosphate) from glycolysis is used by the cytosolic enzyme glycerol-3-phosphate dehydrogenase [NAD(+)] to synthesize sn-glycerol 3-phosphate. Second, the mitochondrial outer membrane enzyme glycerol-3-phosphate acyltransferase esterifies an acyl-group to the sn-1 position of sn-glycerol 3-phosphate to form 1-acyl-sn-glycerol 3-phosphate (lysophosphatidic acid or LPA). Third, the enzyme 1-acyl-sn-glycerol-3-phosphate acyltransferase converts LPA into phosphatidic acid (PA or 1,2-diacyl-sn-glycerol 3-phosphate) by esterifying an acyl-group to the sn-2 position of the glycerol backbone. PA is then transferred to the inner mitochondrial membrane to continue cardiolipin synthesis. Fourth, magnesium-dependent phosphatidate cytidylyltransferase catalyzes the conversion of PA into CDP-diacylglycerol. Fifth, CDP-diacylglycerol--glycerol-3-phosphate 3-phosphatidyltransferase synthesizes phosphatidylglycerophosphate (PGP). Sixth, phosphatidylglycerophosphatase and protein-tyrosine phosphatase dephosphorylates PGP to form phosphatidylglycerol (PG). Last, cardiolipin synthase catalyzes the synthesis of cardiolipin by transferring a phosphatidyl group from a second CDP-diacylglycerol to PG. It requires a divalent metal cation cofactor.

## References
PMID 15057822, PMID 22673903